partial TCA cycle (obligate autotrophs) in an organism or community that the file does not name
Subsystem of filtered-Reactions.tbl (DriesClose/Validation-PaRMMoSaHN), a genome-scale metabolic model of an organism or community that the file does not name. It holds 22 reactions and 7 genes.

- H2O + Acetyl-CoA + Oxaloacetate => H+ + CoA + Citrate in the cytosol. acetyl-CoA:oxaloacetate C-acetyltransferase (thioester-hydrolysing) (EC 2.3.3.3, 2.3.3.16, 2.3.3.1, 4.1.3.7), encoded by EABAIN_06445.
- Citrate <=> Isocitrate in the cytosol. citrate hydroxymutase (EC 4.2.1.3, 4.2.1.4), encoded by EABAIN_03350.
- NADP + Isocitrate => CO2 + 2-Oxoglutarate + NADPH in the cytosol. Isocitrate:NADP+ oxidoreductase (decarboxylating) (EC 1.1.1.42), encoded by EABAIN_03355.
- NADP + Isocitrate <=> H+ + NADPH + Oxalosuccinate in the cytosol. Isocitrate:NADP+ oxidoreductase (decarboxylating) (EC 1.1.1.42), encoded by EABAIN_03355.
- H+ + Oxalosuccinate => CO2 + 2-Oxoglutarate in the cytosol. oxalosuccinate carboxy-lyase (2-oxoglutarate-forming) (EC 1.1.1.42), encoded by EABAIN_03355.
- NADP + D-threo-Isocitric acid <=> H+ + NADPH + Oxalosuccinate in the cytosol. Isocitrate:NADP+ oxidoreductase (EC 1.1.1.42), encoded by EABAIN_03355.
- NADP + D-erythro-Isocitric acid <=> H+ + NADPH + Oxalosuccinate in the cytosol. Isocitrate:NADP+ oxidoreductase (EC 1.1.1.42), encoded by EABAIN_03355.
- Isocitrate <=> H2O + cis-Aconitate in the cytosol. isocitrate hydro-lyase (cis-aconitate-forming) (EC 4.2.1.3, 4.2.1.4), encoded by EABAIN_03350.
- Citrate <=> H2O + cis-Aconitate in the cytosol. citrate hydro-lyase (cis-aconitate-forming) (EC 4.2.1.3, 4.2.1.4), encoded by EABAIN_03350.
- D-threo-Isocitric acid <=> H2O + cis-Aconitate in the cytosol. isocitrate hydro-lyase (cis-aconitate-forming) (EC 4.2.1.3, 4.2.1.4), encoded by EABAIN_03350.
- D-erythro-Isocitric acid <=> H2O + cis-Aconitate in the cytosol. isocitrate hydro-lyase (cis-aconitate-forming) (EC 4.2.1.3, 4.2.1.4), encoded by EABAIN_03350.
- Citrate <=> D-threo-Isocitric acid in the cytosol. citrate hydroxymutase (EC 4.2.1.3, 4.2.1.4), encoded by EABAIN_03350.
- NADP + D-threo-Isocitric acid => CO2 + 2-Oxoglutarate + NADPH in the cytosol. Isocitrate:NADP+ oxidoreductase (decarboxylating) (EC 1.1.1.42), encoded by EABAIN_03355.
- Citrate <=> D-erythro-Isocitric acid in the cytosol. citrate hydroxymutase (EC 4.2.1.3, 4.2.1.4), encoded by EABAIN_03350.
- NADP + D-erythro-Isocitric acid => CO2 + 2-Oxoglutarate + NADPH in the cytosol. Isocitrate:NADP+ oxidoreductase (decarboxylating) (EC 1.1.1.42), encoded by EABAIN_03355.
- L-Malate <=> H2O + Fumarate in the cytosol. (S)-malate hydro-lyase (fumarate-forming) (EC 4.2.1.2), no gene assigned.
- Fumarate + Menaquinol 8 => Succinate + Menaquinone 8 in the cytosol. fumarate reductase (EC 1.3.5.1), encoded by (EABAIN_02060 or EABAIN_06650 or EABAIN_06655) and EABAIN_06000.
- Succinate + Ubiquinone-8 => Fumarate + Ubiquinol-8 in the cytosol. fumarate reductase complex (i.e. FRD, involved in anaerobic respiration, repressed in aerobic respiration) (EC 1.3.5.1), no gene assigned.
- Fumarate + 2-Demethylmenaquinol 8 => Succinate + 2-Demethylmenaquinone 8 in the cytosol. fumarate reductase (EC 1.3.5.1), encoded by (EABAIN_02060 or EABAIN_06650 or EABAIN_06655) and EABAIN_06000.
- Succinate + Ubiquinone-6 => Fumarate + Ubiquinol-6 in the cytosol. Succinic dehydrogenase (EC 1.3.5.1), no gene assigned.
- Fumarate [cytosol] + mql7 [extracellular space] <=> Succinate [cytosol] + Menaquinone 7 [extracellular space]. succinate dehydrogenase (menaquinol 7:0 proton) (EC 1.3.5.1), encoded by (EABAIN_02060 or EABAIN_06650 or EABAIN_06655) and EABAIN_06000.
- Fumarate [cytosol] + methymenaquinol 7 [extracellular space] => Succinate [cytosol] + methylmenaquinone 7 [extracellular space]. succinate dehydrogenase (methylmenaquinol 7: 0proton) (EC 1.3.5.1), encoded by (EABAIN_02060 or EABAIN_06650 or EABAIN_06655) and EABAIN_06000.

Genes: EABAIN_03355, EABAIN_06445, EABAIN_03350, EABAIN_02060, EABAIN_06650, EABAIN_06655, EABAIN_06000